Porphyrin metabolism in Homo sapiens
Subsystem of blankName (QuantitativeBiology/ai-hackathon-humangem), a genome-scale metabolic model of Homo sapiens. It holds 28 reactions and 22 genes.

1. MAR04657, EC 2.3.1.37
   2-amino-3-oxoadipate + H+ => 5-aminolevulinate + CO2  (mitochondria)
   Genes: ALAS1 or ALAS2 or CPNE7
   Evidence: PMID 7592562

2. 5-aminolevulinate hydro-lyase (adding 5-aminolevulinate and cyclizing, EC 4.2.1.24
   2 5-aminolevulinate => H+ + 2 H2O + porphobilinogen  (cytosol)
   Genes: ALAD
   Evidence: PMID 15144063, 2394940

3. porphobilinogen:(4-[2-carboxyethyl]-3-[carboxymethyl]pyrrol-2-yl)methyltransferase (hydrolysing), EC 2.5.1.61
   H2O + 4 porphobilinogen => 4 H+ + hydroxymethylbilane + 4 NH3  (cytosol)
   Genes: HMBS
   Evidence: PMID 1418238

4. Hydroxymethylbilane hydro-lyase(cyclizing), EC 4.2.1.75
   hydroxymethylbilane => H2O + uroporphyrinogen III  (cytosol)
   Genes: UROS
   Evidence: PMID 3138984, 6466301, 7092213

5. Uroporphyrinogen-III carboxy-lyase, EC 4.1.1.37
   4 H+ + uroporphyrinogen III => 4 CO2 + coproporphyrinogen III  (cytosol)
   Genes: UROD

6. Coproporphyrinogen:oxygen oxidoreductase(decarboxylating), EC 1.3.3.3
   coproporphyrinogen III + 2 H+ + O2 => 2 CO2 + 2 H2O + protoporphyrinogen IX  (cytosol)
   Genes: CPOX
   Evidence: PMID 11248690, 16176984, 16239244

7. protoporphyrinogen-IX:oxygen oxidoreductase, EC 1.3.3.4
   3 O2 + protoporphyrinogen IX => 3 H2O2 + protoporphyrin  (cytosol)
   Genes: PPOX

8. Ferrochelatase, Cytosol
   Fe2+ + protoporphyrin => 2 H+ + heme  (cytosol)
   Evidence: PMID 21749716

9. MAR09717
   globin + heme => hemoglobin  (cytosol)

10. MAR04763, EC 1.14.99.3
   3 FADH2 + 2 H+ + hemoglobin + 3 O2 => biliverdin + CO + 3 FAD + Fe3+ + globin + 3 H2O  (cytosol)
   Genes: HMOX1 or HMOX2

11. Bilirubin:NAD+ oxidoreductase, EC 1.3.1.24
   biliverdin + H+ + NADH => bilirubin + NAD+  (cytosol)
   Genes: BLVRB or BLVRA

12. Bilirubin:NADP+ oxidoreductase, EC 1.5.1.30, 1.3.1.24
   biliverdin + H+ + NADPH => bilirubin + NADP+  (cytosol)
   Genes: BLVRB or BLVRA

13. MAR20091, EC 2.5.1.-, 2.5.1.141
   farnesyl-PP + H2O + heme => PPi + Fe(II)-heme o  (cytosol)
   Genes: COX10

14. Protoporphyrinogen Oxidase (Aerobic)
   1.5 O2 + protoporphyrinogen IX => 3 H2O + protoporphyrin  (cytosol)
   Evidence: PMID 21749716

15. MAR04770
   coproporphyrin III + 6 H+ <=> coproporphyrinogen III  (cytosol)
   Evidence: PMID 11281297

16. MAR04768
   6 H+ + uroporphyrin III <=> uroporphyrinogen III  (cytosol)
   Evidence: PMID 11281297

17. MAR04769
   6 H+ + uroporphyrin I <=> uroporphyrinogen III  (cytosol)
   Evidence: PMID 11281297

18. MAR04771
   H2O + uroporphyrinogen I <=> hydroxymethylbilane  (cytosol)

19. protoporphyrinogen-IX:oxygen oxidoreductase, EC 1.3.3.4
   3 O2 + protoporphyrinogen IX => 3 H2O2 + protoporphyrin  (mitochondria)
   Genes: PPOX
   Evidence: PMID 14535846, 16621625, 9578577

20. Ferrochelatase, Mitochondrial, EC 4.99.1.1
   Fe2+ + protoporphyrin => 2 H+ + heme  (mitochondria)
   Genes: FECH
   Evidence: PMID 7983009, 11175906, 11215517, 11853551, 11947230, 1624416, 182145, 2310748, 3196293, 3702737, 406931, 6425295, 7309736, 8818224, 9712849, 9808757

21. Cytochrome c apocytochrome-c-lyase, EC 4.4.1.17
   apocytochrome-C + heme => cytochrome-C  (mitochondria)
   Genes: HCCS

22. MAR20090, EC 2.5.1.-, 2.5.1.141
   H2O + heme + farnesyl-PP => PPi + Fe(II)-heme o  (mitochondria)
   Genes: COX10

23. Uroporphyrinogen I carboxy-lyase, EC 4.1.1.37
   4 H+ + uroporphyrinogen I => 4 CO2 + coproporphyrinogen I  (cytosol)
   Genes: UROD
   Evidence: PMID 17360334

24. MAR04773
   coproporphyrin I + 6 H+ <=> coproporphyrinogen I  (cytosol)
   Evidence: PMID 11281297

25. Protoporphyrinogen Oxidase, Mitochondrial, EC 1.3.3.4
   3 O2 + 2 protoporphyrinogen IX => 6 H2O + 2 protoporphyrin  (mitochondria)
   Genes: PPOX
   Evidence: PMID 8771201

26. MAR20092, EC 2.5.1.-, 2.5.1.141
   H2O + farnesyl-PP + heme => PPi + Fe(II)-heme o  (nucleus)
   Genes: COX10

27. Fe(II):oxygen oxidoreductase, EC 1.16.3.1
   4 Fe2+ + 4 H+ + O2 => 4 Fe3+ + 2 H2O  (extracellular)
   Genes: CP or HPS3 or FXN or FTH1 or FTMT
   Evidence: PMID 16405854, 2154449, 9162052, 9722559

28. MAR06395, EC 1.-.-.-
   ascorbate + 2 Fe3+ => dehydroascorbic acid + 2 Fe2+ + 2 H+  (extracellular)
   Genes: CYBRD1

Genes: CP, HPS3, FXN, FTH1, FTMT, ALAS1, ALAS2, CPNE7, ALAD, HMBS, UROS, UROD, CPOX, PPOX, HCCS, HMOX1, HMOX2, BLVRB, BLVRA, CYBRD1, FECH, COX10